De Novo Triacylglycerol Biosynthesis TG(16:0/20:2(11Z,14Z)/24:1(15Z)) (SMP0074116, PW075132)

Organism: Bos taurus
Category: Metabolic

Description
A triglyceride (TG, triacylglycerol, TAG, or triacylglyceride) is an ester derived from glycerol and three fatty acids. Triglycerides are the main constituents of body fat in humans and other animals, as well as vegetable fat. They are also present in the blood to enable the bidirectional transference of adipose fat and blood glucose from the liver, and are a major component of human skin oils (Wikipedia). De novo biosynthesis of triglycerides is also known as the phosphatidic acid pathway, and it is mainly associated with the liver and adipose tissue. All membrane-localized enzymes are coloured dark green in the image. First, dihydroxyacetone phosphate (or glycerone phosphate) from glycolysis is used by the cytosolic enzyme glycerol-3-phosphate dehydrogenase [NAD(+)] to synthesize sn-glycerol 3-phosphate. Second, the mitochondrial outer membrane enzyme glycerol-3-phosphate acyltransferase esterifies an acyl-group to the sn-1 position of sn-glycerol 3-phosphate to form 1-acyl-sn-glycerol 3-phosphate (lysophosphatidic acid or LPA). The next three steps are localized to the endoplasmic reticulum membrane. The enzyme 1-acyl-sn-glycerol-3-phosphate acyltransferase converts LPA into phosphatidic acid (1,2-diacyl-sn-glycerol 3-phosphate) by esterifying an acyl-group to the sn-2 position of the glycerol backbone. Next, magnesium-dependent phosphatidate phosphatase catalyzes the conversion of phosphatidic acid into diacylglycerol. Last, the enzyme diacylglycerol O-acyltransferase synthesizes triacylglycerol from diacylglycerol and a fatty acyl-CoA.

Reactions and transport
1. NADH + Dihydroxyacetone phosphate + Hydrogen Ion => NAD + Glycerol 3-phosphate; catalyst: Glycerol-3-phosphate dehydrogenase [NAD(+)], cytoplasmic (GPD1)
2. Palmityl-CoA + Glycerol 3-phosphate => Coenzyme A + LPA(16:0/0:0); catalyst: Dihydroxyacetone phosphate acyltransferase (GNPAT)
3. Transport: LPA(16:0/0:0) [Mitochondrial Outer Membrane] => LPA(16:0/0:0) [Endoplasmic Reticulum Membrane]
4. LPA(16:0/0:0) + Eicosadienoyl-CoA => Coenzyme A + PA(16:0/20:2(11Z,14Z)); catalyst: 1-acyl-sn-glycerol-3-phosphate acyltransferase alpha (AGPAT1)
5. Water + PA(16:0/20:2(11Z,14Z)) => DG(16:0/20:2(11Z,14Z)/0:0) + Phosphate; catalyst: Lipin 1 (LPIN1)
6. Nervonoyl-CoA + DG(16:0/20:2(11Z,14Z)/0:0) => Coenzyme A + TG(16:0/20:2(11Z,14Z)/24:1(15Z)); catalyst: Diacylglycerol O-acyltransferase 1 (DGAT1)

Linked pathways
Glycolysis via Dihydroxyacetone phosphate

Proteins
Glycerol-3-phosphate dehydrogenase [NAD(+)], cytoplasmic (GPD1, Q5EA88); Dihydroxyacetone phosphate acyltransferase (GNPAT, A4IF87); Lipin 1 (LPIN1, E1BPE8); Diacylglycerol O-acyltransferase 1 (DGAT1, Q8MK44); 1-acyl-sn-glycerol-3-phosphate acyltransferase alpha (AGPAT1, Q95JH2)

Metabolites
Coenzyme A; DG(16:0/20:2(11Z,14Z)/0:0); Dihydroxyacetone phosphate; Eicosadienoyl-CoA; Glycerol 3-phosphate; Hydrogen Ion; LPA(16:0/0:0); NAD; NADH; Nervonoyl-CoA; PA(16:0/20:2(11Z,14Z)); Palmityl-CoA; Phosphate; TG(16:0/20:2(11Z,14Z)/24:1(15Z)); Water